EMBL GEMs Sphingomonas wittichii YR128, a genome-scale metabolic model of Sphingomonas wittichii YR128: subsystems with one or two reactions
The model file names no subsystems; reactions are grouped by the subsystem or pathway that their identifiers have in BiGG, VMH, KEGG or MetaCyc, so a group may be only a fragment of its pathway.

1. 3-oxoadipyl-CoA thiolase, EC 2.3.1.174
   CoA + 3-Oxoadipyl-CoA → Acetyl-CoA + Succinyl-CoA  (cytosol)
   Genes: WP_037524728.1 or WP_037526182.1 or WP_037527594.1
Subsystem: Benzoate degradation

1. 4-Aminobutyraldehyde:NAD+ oxidoreductase, EC 1.2.1.3
   4-Aminobutanal + H2O + NADP+ → 4-Aminobutanoate + 2 H+ + NADPH  (cytosol)
   Genes: WP_037524347.1
Subsystem: Urea cycle and metabolism of amino groups

1. Phosphoacetylglucosamine mutase, EC 5.4.2.3
   N-Acetyl-D-glucosamine 6-phosphate ⇌ N-Acetyl-D-glucosamine 1-phosphate  (cytosol)
Subsystem: Aminosugars metabolism

1. Acetyl-CoA synthase (propionate), EC 6.2.1.17
   ATP + CoA + Propionate (n-C3:0) → AMP + Propanoyl-CoA + Diphosphate  (cytosol)
   Genes: WP_051934601.1
2. (S)-Methylmalonate semialdehyde:NAD+ oxidoreductase (CoA-propanoylating), EC 1.2.1.27
   CoA + NAD+ + (S)-Methylmalonate semialdehyde → CO2 + NADH + Propanoyl-CoA  (cytosol)
Subsystem: Propanoate metabolism

1. Acylphosphatase (2), EC 3.6.1.7
   Acetyl phosphate + H2O → Acetate + H+ + Phosphate  (cytosol)
   Genes: WP_037523111.1
Subsystem: Pyruvate Met

1. Adenylate kinase (Inorganic triphosphate), EC 2.7.4.3
   AMP + Inorganic triphosphate ⇌ ADP + Diphosphate  (cytosol)
   Genes: WP_037526500.1
2. CTP synthase  NH3, EC 6.3.4.2
   ATP + Ammonium + UTP → ADP + CTP + 2 H+ + Phosphate  (cytosol)
   Genes: WP_037523371.1
Subsystem: Nucleotide Metabolism

1. Adenylate kinase (d form)
   DAMP + DATP ⇌ 2 DADP  (cytosol)
   Genes: WP_037526500.1
Subsystem: Nucleotides

1. 4 amino 5 hydroxymethyl 2 methylpyrimidine synthetase
   5-amino-1-(5-phospho-D-ribosyl)imidazole + H2O → 4-Amino-5-hydroxymethyl-2-methylpyrimidine + Glycolaldehyde + 0.5 O2 + Phosphate  (cytosol)
   Genes: WP_037525492.1
Subsystem: Coenzymes and prosthetic groups

1. Phosphoribosylaminoimidazole carboxylase, EC 4.1.1.21
   5-amino-1-(5-phospho-D-ribosyl)imidazole + CO2 ⇌ 5-amino-1-(5-phospho-D-ribosyl)imidazole-4-carboxylate + H+  (cytosol)
   Genes: WP_037528810.1 and WP_081912167.1
Subsystem: IMP Biosynthesis

1. L-alanine dehydrogenase, EC 1.4.1.1
   L-Alanine + H2O + NAD+ → H+ + NADH + Ammonium + Pyruvate  (cytosol)
   Genes: WP_037523181.1
2. Ornithine transacetylase, EC 2.3.1.35
   N2-Acetyl-L-ornithine + L-Glutamate ⇌ N-Acetyl-L-glutamate + Ornithine  (cytosol)
   Genes: WP_037522642.1 or WP_037527351.1
Subsystem: Amino Acid Metabolism

1. Alcohol dehydrogenase  glycerol  NADP, EC 1.1.1.72
   D-Glyceraldehyde + H+ + NADPH → Glycerol + NADP+  (cytosol)
   Genes: WP_037522188.1
2. D-Glyceraldehyde dehydrogenase, EC 1.2.1.3
   D-Glyceraldehyde + H2O + NAD+ → (R)-Glycerate + 2 H+ + NADH  (cytosol)
   Genes: WP_037524347.1 or WP_037525248.1 or WP_037526915.1
Subsystem: Glycerolipid metabolism

1. Aldehyde dehydrogenase  formaldehyde  NAD, EC 1.2.1.46
   Formaldehyde + H2O + NAD+ → Formate + 2 H+ + NADH  (cytosol)
   Genes: WP_037525248.1 or WP_037526915.1
Subsystem: Redox Metabolism

1. Betaine-aldehyde dehydrogenase, EC 1.2.1.8
   Betaine aldehyde + H2O + NAD+ → Glycine betaine + 2 H+ + NADH  (cytosol)
   Genes: WP_037527980.1 or WP_051934843.1
2. Glycine-cleavage complex, EC 1.4.4.2
   Glycine + H+ + Lipoylprotein → CO2 + S Aminomethyldihydrolipoylprotein  (cytosol)
   Genes: (WP_037522647.1 and WP_037522648.1) or (WP_037522647.1 and WP_037522648.1 and WP_037522649.1)
Subsystem: Glycine, serine and threonine metabolism

1. Betaine-aldehyde dehydrogenase, EC 1.2.1.8
   Betaine aldehyde + H2O + NADP+ → Glycine betaine + 2 H+ + NADPH  (cytosol)
   Genes: WP_037527980.1 or WP_051934843.1
2. CHOLINE-SULFATASE-RXN, EC 3.1.6.6
   H2O + Choline sulfate → Choline + H+ + Sulfate  (cytosol)
   Genes: WP_037523577.1
Subsystem: Alternate Carbon and Nitrogen source, Amines and Polyamines Metabolism

1. Beta-glucosidase, EC 3.2.1.74
   H2O + Cellobiose → 2 D-Glucose  (cytosol)
   Genes: WP_037523153.1 or WP_037523582.1
2. Alpha glucosidase, EC 3.2.1.20
   H2O + Maltose → 2 D-Glucose  (cytosol)
   Genes: WP_037528313.1
Subsystem: Starch and sucrose metabolism

1. Catechol 2 3 dioxygenase, EC 1.13.11.2
   O2 + Catechol → 2-Hydroxymuconate semialdehyde  (cytosol)
2. 2 hydroxymuconic semi aldehyde, EC 3.7.1.9
   H2O + 2-Hydroxymuconate semialdehyde → Formate + 2 H+ + 2-Oxopent-4-enoate  (cytosol)
   Genes: WP_081911908.1
Subsystem: Aromatic Compounds Degradation, Toluene Pathway

1. DCTP deaminase, EC 3.5.4.13
   CTP + H+ + H2O → Ammonium + UTP  (cytosol)
   Genes: WP_037523731.1
2. Pyruvate kinase(5), EC 2.7.1.40
   H+ + IDP + Phosphoenolpyruvate → ITP + Pyruvate  (cytosol)
   Genes: WP_037522690.1
Subsystem: Pyrimidine metabolism

1. FMN reductase  NADPH dependent
   FMN + H+ + NADPH → NADP+ + Flavin mononucleotide reduced  (cytosol)
Subsystem: Membrane bioenergetics

1. Glycine cleavage complex, EC 2.1.2.10
   5,6,7,8-Tetrahydrofolate + S Aminomethyldihydrolipoylprotein → 5,10-Methylenetetrahydrofolate + Ammonium + Dihydrolipolprotein  (cytosol)
   Genes: WP_037526909.1
Subsystem: One carbon pool by folate

1. GGLUCT2
   5 L Glutamyl L alanine → L-Alanine + 5-Oxoproline  (cytosol)
Subsystem: Membrane Metabolism

1. Glucan hydrolysis by beta-1,4- and beta-1,3 glucosidase
   3 H2O + Beta-1,3/1,4-glucan (Barley, n=4, Glc beta1->3,4 Glc) → 4 D-Glucose  (cytosol)
   Genes: WP_037523153.1 or WP_037523582.1
2. Glucan hydrolysis by beta-1,4- and beta-1,3 glucosidase
   5 H2O + Beta-1,3/1,4-glucan (Barley, n=6, Glc beta1->3,4 Glc) → 6 D-Glucose  (cytosol)
   Genes: WP_037523153.1 or WP_037523582.1
Subsystem: Glucan Metabolism

1. Glycolate oxidase, EC 1.1.3.15
   Glycolate + O2 → Glyoxylate + Hydrogen peroxide  (cytosol)
   Genes: WP_037524430.1 and WP_037524431.1 and WP_037524432.1
2. Glyoxylate oxidase
   Glyoxylate + H2O + NAD+ → 2 H+ + NADH + Oxalate  (cytosol)
   Genes: WP_037524347.1 or WP_037525248.1 or WP_037526915.1
Subsystem: Glyoxylate and dicarboxylate metabolism

1. Glyoxalase I; Ni-dependent, EC 4.4.1.5
   (R)-S-Lactoylglutathione ⇌ Reduced glutathione + Methylglyoxal  (cytosol)
   Genes: WP_037525031.1
Subsystem: Calvin cycle/Pentose phosphate pathway

1. Glutathione peridoxase, EC 1.11.1.9
   2 Reduced glutathione + Hydrogen peroxide → Oxidized glutathione + 2 H2O  (cytosol)
   Genes: WP_037522513.1 or WP_037524188.1
2. 5-Oxoproline amidohydrolase (ATP-hydrolysing) (ir), EC 3.5.2.9
   ATP + 2 H2O + 5-Oxoproline → ADP + L-Glutamate + H+ + Phosphate  (cytosol)
   Genes: WP_037523267.1
Subsystem: Glutathione metabolism

1. Hydroxymethylglutaryl-CoA lyase, EC 4.1.3.4
   Hydroxymethylglutaryl CoA → Acetoacetate + Acetyl-CoA  (cytosol)
Subsystem: Terpenoid backbone biosynthesis

1. Laminaribiase
   H2O + Laminaribiose → 2 D-Glucose  (cytosol)
   Genes: WP_037523153.1 or WP_037523582.1
Subsystem: Laminarine Metabolism

1. Methylmalonate-semialdehyde dehydrogenase (propanol), EC 1.2.1.87
   CoA + NAD+ + Propanal ⇌ H+ + NADH + Propanoyl-CoA  (cytosol)
   Genes: WP_037526122.1
Subsystem: 1 2 Propanediol Catabolism

1. Methylmalonate-semialdehyde dehydrogenase (malonic semialdehyde), EC 1.2.1.27
   CoA + Malonate semialdehyde + NAD+ → Acetyl-CoA + CO2 + NADH  (cytosol)
   Genes: WP_037526122.1
Subsystem: Inositol Metabolism

1. NAD:FAD oxidoreductase
   FADH2 + 2 NAD+ + Ferredoxin (reduced form 4:2) ⇌ FAD + 2 NADH + Ferredoxin (oxidized form 4:2)  (cytosol)
   Genes: WP_037528708.1 and WP_037528710.1
2. NADH dehydrogenase
   3 H+ [cytosol] + NADH [cytosol] + Ubiquinone [cytosol] → NAD+ [cytosol] + 2 H+ [extracellular space] + Ubiquinol [cytosol]
   Genes: WP_037528674.1
Subsystem: Energy Metabolism

1. Nicotinate-mononucleotide adenylyltransferase, EC 6.3.5.1
   ATP + Deamino-NAD+ + L-Glutamine + H2O → AMP + L-Glutamate + H+ + NAD+ + Diphosphate  (cytosol)
   Genes: WP_037525114.1
Subsystem: NAD Metabolism

1. Ammomnium proton dissociation
   H+ + Ammonia ⇌ Ammonium  (cytosol)
   Genes: none (spontaneous)
Subsystem: Other

1. Nucleoside-triphosphatase (ATP), EC 3.6.4.9
   ATP + H2O → ADP + H+ + Phosphate  (cytosol)
   Genes: WP_037522422.1 or WP_037524150.1
2. ATP maintenance requirement, EC 3.6.1.15, 3.6.1.3, 3.6.1.5
   ATP + H2O → ADP + H+ + Phosphate  (cytosol)
   Genes: none (spontaneous)
Subsystem: Biomass and maintenance functions

1. NTRARz
   Nitrate + Reduced thioredoxin → H2O + Nitrite + Oxidized thioredoxin  (cytosol)
   Genes: WP_037524113.1
Subsystem: Nitrite metabolism

1. Polyphosphate kinase
   ATP + Diphosphate → ADP + Inorganic triphosphate  (cytosol)
   Genes: WP_037524096.1 or WP_051934668.1
2. Polyphosphate kinase
   ATP + Phosphate → ADP + Diphosphate  (cytosol)
   Genes: WP_037524096.1
Subsystem: Respiration

1. Pyridoxine oxidase, EC 1.4.3.5
   O2 + Pyridoxine → Hydrogen peroxide + Pyridoxal  (cytosol)
   Genes: WP_037523135.1
Subsystem: Vitamin B6 metabolism

1. Pyridoxal oxidase, EC 1.4.3.5
   2 Hydrogen peroxide + Pyridoxamine → 2 H2O + Ammonium + 0.5 O2 + Pyridoxal  (cytosol)
   Genes: WP_037523135.1
Subsystem: Pyridoxine Metabolism

1. Raffinose hydrolyzing enzyme, EC 3.2.1.26
   H2O + Raffinose → D-Fructose + Melibiose  (cytosol)
   Genes: WP_037523837.1
Subsystem: Raffinose Metabolism

1. Raffinose hydrolase, EC 3.2.1.26
   H2O + Raffinose → D-Fructose + Melibiose  (periplasm)
   Genes: WP_037523837.1
Subsystem: Alternate Carbon source

1. D sorbitol transport in via proton symport
   H+ [extracellular space] + D-Sorbitol [extracellular space] → H+ [cytosol] + D-Sorbitol [cytosol]
   Genes: WP_037526018.1
Subsystem: Secondary transporters

1. SHCHF2
   Fe2+ + Sirohydrochlorin 2 → 2 H+ + Siroheme  (cytosol)
   Genes: WP_037527222.1
Subsystem: Cofactor Metabolism

1. Sucrose phosphate synthase, EC 2.4.1.14
   D-Fructose 6-phosphate + UDPglucose → H+ + Sucrose 6-phosphate + UDP  (cytosol)
   Genes: WP_037526420.1
Subsystem: Glycogen and sucrose metabolism

1. Serine-pyruvate aminotransferase, EC 2.6.1.51
   Pyruvate + L-Serine ⇌ L-Alanine + Hydroxypyruvate  (cytosol)
Subsystem: Alanine, aspartate and glutamate metabolism

1. Succinyl-coA reductase (NADPH), EC 1.2.1.76
   H+ + NADPH + Succinyl-CoA ⇌ CoA + NADP+ + Succinic semialdehyde  (cytosol)
   Genes: WP_037527409.1
Subsystem: Oxidoreduction of electron transfer metabolites

1. Sucrose transport in via ABC transport
   ATP [cytosol] + H2O [cytosol] + Sucrose [extracellular space] → ADP [cytosol] + H+ [cytosol] + Phosphate [cytosol] + Sucrose [cytosol]
Subsystem: SUC transport

1. DTDP-4-dehydrorhamnose reductase, EC 1.1.1.133
   DTDP-L-rhamnose + NADP+ ⇌ DTDP-4-dehydro-6-deoxy-L-mannose + H+ + NADPH  (cytosol)
   Genes: WP_081911730.1
Subsystem: Lipopolysaccharide biosynthesis

1. Hydrogen peroxide reductase (thioredoxin), EC 1.11.1.16
   Hydrogen peroxide + Reduced thioredoxin → 2 H2O + Oxidized thioredoxin  (cytosol)
   Genes: WP_037524188.1 or (WP_037522635.1 and WP_037524778.1)
Subsystem: Cofactor and Prosthetic Group Metabolism

1. Tryptophan transaminase, EC 2.6.1.27
   2-Oxoglutarate + L-Tryptophan ⇌ L-Glutamate + Indolepyruvate  (cytosol)
   Genes: WP_037526290.1 or WP_037528410.1 or WP_051934584.1
Subsystem: Tryptophan metabolism

1. Urease, EC 3.5.1.5
   2 H+ + H2O + Urea → CO2 + 2 Ammonium  (cytosol)
   Genes: (WP_037528751.1 and WP_037528752.1 and WP_037528754.1) or (WP_037528751.1 and WP_037528752.1 and WP_037528754.1 and WP_037528756.1 and WP_037528760.1 and WP_051935221.1 and WP_081912166.1)
Subsystem: UREA CYCLE